Citric Acid Cycle in an organism or community that the file does not name
Subsystem of SRR9220193.asm1 (Gibbons-Lab/2021_microbiome_course_data), a genome-scale metabolic model of an organism or community that the file does not name. It holds 11 reactions and 9 genes.
The model file names no subsystems; reactions are grouped by the subsystem or pathway that their identifiers have in BiGG, VMH, KEGG or MetaCyc, so a group may be only a fragment of its pathway.

1. FRD, EC 1.3.5.1
   Flavin adenine dinucleotide reduced + Fumarate => Flavin adenine dinucleotide oxidized + Succinate  (cytosol)
   Genes: k141_129_16
   Rhea 30343, 30344; KEGG R00408; MetaNetX MNXR99636

2. Fumarate reductase (FRD2)
   Fumarate + Menaquinol 8 => Menaquinone 8 + Succinate  (cytosol)
   Genes: k141_129_16
   Rhea 29215, 29216; MetaNetX MNXR99637

3. Fumarate reductase (FRD3), EC 1.3.99.1
   2-Demethylmenaquinol 8 + Fumarate => 2-Demethylmenaquinone 8 + Succinate  (cytosol)
   Genes: k141_129_16
   MetaNetX MNXR99639

4. Malate dehydrogenase (MDH), EC 1.1.1.299, 1.1.1.37
   L-Malate + Nicotinamide adenine dinucleotide <=> H+ + Nicotinamide adenine dinucleotide - reduced + Oxaloacetate  (cytosol)
   Genes: k141_173_24
   Rhea 21432, 21433; KEGG R00342; MetaNetX MNXR101439

5. Citrate synthase (CS), EC 2.3.3.1, 2.3.3.16, 2.3.3.3
   Acetyl-CoA + H2O + Oxaloacetate => Citrate + Coenzyme A + H+  (cytosol)
   Rhea 16845, 16846; KEGG R00351; MetaNetX MNXR96920

6. Citrate lyase (CITL), EC 4.1.3.6
   Citrate => Acetate + Oxaloacetate  (cytosol)
   Genes: (k141_67_28 and k141_67_29) or (k141_67_28 and k141_67_29 and k141_67_30)
   Rhea 10760, 10761; KEGG R00362; MetaNetX MNXR96731

7. Aconitate hydratase (ACONT), EC 4.2.1.3
   Citrate <=> Isocitrate  (cytosol)
   Rhea 10336, 10337; KEGG R01324; MetaNetX MNXR95384

8. Isocitrate dehydrogenase (NADP) (ICDHyr), EC 1.1.1.42
   Isocitrate + Nicotinamide adenine dinucleotide phosphate <=> 2-Oxoglutarate + CO2 + Nicotinamide adenine dinucleotide phosphate - reduced  (cytosol)
   Rhea 19629, 19630; KEGG R00267; MetaNetX MNXR100781

9. 2-Oxogluterate dehydrogenase (AKGDH), EC 1.2.1.52, 1.2.4.2, 1.8.1.4, 2.3.1.61
   2-Oxoglutarate + Coenzyme A + Nicotinamide adenine dinucleotide => CO2 + Nicotinamide adenine dinucleotide - reduced + Succinyl-CoA  (cytosol)
   Genes: k141_180_53 or k141_180_54 or (k141_180_53 and k141_180_54) or (k141_180_53 and k141_49_16)
   Rhea 27786, 27787; KEGG R08549; MetaNetX MNXR95655

10. 2 oxoglutarate decarboxylase (OXGDC), EC 4.1.1.71
   2-Oxoglutarate + H+ => CO2 + Succinic semialdehyde  (cytosol)
   Genes: k141_5_9
   Rhea 10524, 10525; KEGG R00272; MetaNetX MNXR102243

11. Succinate dehydrogenase (SUCD1), EC 1.3.5.1
   Flavin adenine dinucleotide reduced + Fumarate => Flavin adenine dinucleotide oxidized + Succinate  (cytosol)
   Genes: k141_129_16
   Rhea 30343, 30344; KEGG R00408; MetaNetX MNXR99636

Genes: k141_180_53, k141_180_54, k141_49_16, k141_67_28, k141_67_29, k141_67_30, k141_129_16, k141_173_24, k141_5_9